curacin A biosynthesis in an organism or community that the file does not name
Subsystem of C_beijerinckii_13821 (DriesClose/Validation-PaRMMoSaHN), a genome-scale metabolic model of an organism or community that the file does not name. It holds 3 reactions and 4 genes.

1. malonyl-CoA carboxy-lyase (acetyl-CoA-forming) (rxn00174_c0), EC 4.1.1.9
   H+ + Malonyl-CoA => CO2 + Acetyl-CoA  (cytosol)
   Genes: EGBHEG_11405 or EGBHEG_18895 or EGBHEG_25505 or EGBHEG_25510

2. Methylmalonyl-CoA carboxy-lyase (rxn03674_c0), EC 4.1.1.9
   Methylmalonyl-CoA => CO2 + Propionyl-CoA  (cytosol)
   Genes: EGBHEG_11405 or EGBHEG_18895 or EGBHEG_25505 or EGBHEG_25510

3. methylmalonyl-CoA carboxy-lyase (rxn15539_c0), EC 4.1.1.9
   H+ + L-methylmalonyl-CoA => CO2 + Propionyl-CoA  (cytosol)
   Genes: EGBHEG_11405 or EGBHEG_18895 or EGBHEG_25505 or EGBHEG_25510

Genes: EGBHEG_11405, EGBHEG_18895, EGBHEG_25505, EGBHEG_25510